SRR9222496.asm1 (Gibbons-Lab/2021_microbiome_course_data): Folate Metabolism
Organism: an organism or community that the file does not name
13 reactions and 11 genes.
The model file names no subsystems; reactions are grouped by the subsystem or pathway that their identifiers have in BiGG, VMH, KEGG or MetaCyc, so a group may be only a fragment of its pathway.

1. Alkaline phosphatase  Dihydroneopterin, EC 3.1.3.1
   2-Amino-4-hydroxy-6-(erythro-1,2,3-trihydroxypropyl)dihydropteridine triphosphate + 3 H2O -> Dihydroneopterin + 2 H+ + 3 Phosphate  (cytosol)
   Genes: k141_152_29

2. Folate reductase, EC 1.5.1.3
   Folate + NADPH + H+ -> 7,8-Dihydrofolate + NADP+  (cytosol)
   Genes: k141_92_23

3. 5 formethyltetrahydrofolate cyclo ligase, EC 6.3.3.2
   5-Formyltetrahydrofolate + ATP -> ADP + 5,10-Methenyltetrahydrofolate + Phosphate  (cytosol)
   Genes: k141_173_101

4. Methenyltetrahydrofolate cyclohydrolase, EC 1.5.1.15, 3.5.4.9
   H2O + 5,10-Methenyltetrahydrofolate <-> 10-Formyltetrahydrofolate + H+  (cytosol)
   Genes: k141_173_199 or k141_173_200

5. Formyltetrahydrofolate deformylase, EC 3.5.1.10
   10-Formyltetrahydrofolate + H2O -> Formate + H+ + 5,6,7,8-Tetrahydrofolate  (cytosol)
   Genes: k141_7_48

6. Formate-tetrahydrofolate ligase, EC 6.3.4.3
   ATP + Formate + 5,6,7,8-Tetrahydrofolate -> 10-Formyltetrahydrofolate + ADP + Phosphate  (cytosol)
   Genes: k141_173_199 or k141_173_200

7. Glycine Cleavage System, EC 1.4.4.2, 1.8.1.4, 2.1.2.10
   Glycine + NAD+ + 5,6,7,8-Tetrahydrofolate -> CO2 + 5,10-Methylenetetrahydrofolate + NADH + Ammonium  (cytosol)
   Genes: k141_54_139

8. Methylenetetrahydrofolate dehydrogenase (NADP), EC 1.5.1.5
   5,10-Methylenetetrahydrofolate + NADP+ <-> 5,10-Methenyltetrahydrofolate + NADPH  (cytosol)
   Genes: k141_173_199 or k141_173_200

9. Methenyltetrahydrofolate cyclohydrolase, EC 1.5.1.15, 3.5.4.9
   H2O + 5,10-Methenyltetrahydrofolate -> 10-Formyltetrahydrofolate + H+  (cytosol)
   Genes: k141_173_199

10. Tetrahydrofolate aminomethyltransferase, EC 2.1.2.10
   H2O + 5,10-Methenyltetrahydrofolate -> 5-Formyltetrahydrofolate + H+  (cytosol)
   Genes: k141_89_68

11. Methylenetetrahydrofolate dehydrogenase  NAD, EC 1.5.1.15
   5,10-Methylenetetrahydrofolate + NAD+ -> 5,10-Methenyltetrahydrofolate + NADH  (cytosol)
   Genes: k141_173_199

12. 5,10-methylenetetrahydrofolate reductase (NADH), EC 1.5.1.20
   2 H+ + 5,10-Methylenetetrahydrofolate + NADH -> 5-Methyltetrahydrofolate + NAD+  (cytosol)
   Genes: k141_74_8

13. 5 10 methylenetetrahydrofolatereductase  NADPH, EC 1.5.1.20
   2 H+ + 5,10-Methylenetetrahydrofolate + NADPH -> 5-Methyltetrahydrofolate + NADP+  (cytosol)
   Genes: k141_152_30 or k141_33_77 or k141_74_8